A KEGG organism pathway
Organism: Pseudomonas azotoformans (Prokaryotes > Bacteria > other Gammaproteobacteria > Pseudomonas)
Projected from a reference pathway through KEGG orthologs, so not all of it need apply to this organism.

## Reaction sequence 1
1. IMP => Xanthosine 5'-phosphate. IMP + NAD+ + H2O <=> Xanthosine 5'-phosphate + NADH + H+ (R01130, EC 1.1.1.205). Catalysed by IMP dehydrogenase: AYR47_01135.
2. Xanthosine 5'-phosphate => GMP. ATP + Xanthosine 5'-phosphate + Ammonia <=> AMP + Diphosphate + GMP (R01230, EC 6.3.5.2). Catalysed by GMP synthase (glutamine-hydrolysing): guaA (AYR47_01130). Alternatively: ATP + Xanthosine 5'-phosphate + L-Glutamine + H2O <=> AMP + Diphosphate + GMP + L-Glutamate (R01231, EC 6.3.5.2). Catalysed by GMP synthase (glutamine-hydrolysing): guaA.
3. GMP <=> GDP. ATP + GMP <=> ADP + GDP (R00332, EC 2.7.4.8). Catalysed by guanylate kinase: AYR47_06125.
4. GDP <=> GTP. ATP + GDP <=> ADP + GTP (R00330, EC 2.7.4.6). Catalysed by nucleoside-diphosphate kinase: AYR47_01220.

## Reaction sequence 2
1. UMP <=> UDP. ATP + UMP <=> ADP + UDP (R00158, EC 2.7.4.22). Catalysed by uridylate kinase: AYR47_13565.
2. UDP <=> UTP. ATP + UDP <=> ADP + UTP (R00156, EC 2.7.4.6). Catalysed by nucleoside-diphosphate kinase: AYR47_01220.
3. UTP => CTP. ATP + UTP + Ammonia <=> ADP + Orthophosphate + CTP (R00571, EC 6.3.4.2). Catalysed by CTP synthase: pyrG (AYR47_13645). Alternatively: ATP + UTP + L-Glutamine + H2O <=> ADP + Orthophosphate + CTP + L-Glutamate (R00573, EC 6.3.4.2). Catalysed by CTP synthase: pyrG.
4. CTP <=> CDP. ATP + CDP <=> ADP + CTP (R00570, EC 2.7.4.6). Catalysed by nucleoside-diphosphate kinase: AYR47_01220.

## Reaction sequence 3 (genes listed for only part of it)
1. AMP => IMP. Reaction R00181. No gene is listed for this step.
2. IMP => Inosine. IMP + H2O <=> Inosine + Orthophosphate (R01126, EC 3.1.3.5, 3.1.3.-). Catalysed by 5'-nucleotidase: AYR47_15720; 5'/3'-nucleotidase: AYR47_13695; GMP/IMP 5'-nucleotidase: AYR47_08460.
3. From the substrate of step 1: AMP => Adenosine. AMP + H2O <=> Adenosine + Orthophosphate (R00183, EC 3.1.3.5). Catalysed by 5'-nucleotidase: AYR47_15720; 5'/3'-nucleotidase: AYR47_13695.
4. Adenosine => Inosine. Adenosine + H2O <=> Inosine + Ammonia (R01560, EC 3.5.4.4). Catalysed by purine-nucleoside/S-methyl-5'-thioadenosine phosphorylase / adenosine deaminase: AYR47_10780, AYR47_11190.
5. Inosine <=> Hypoxanthine. Inosine + Orthophosphate <=> Hypoxanthine + alpha-D-Ribose 1-phosphate (R01863, EC 2.4.2.1). Catalysed by purine-nucleoside/S-methyl-5'-thioadenosine phosphorylase / adenosine deaminase: AYR47_10780, AYR47_11190; purine/pyrimidine-nucleoside phosphorylase: AYR47_28680.
6. Hypoxanthine => Xanthine. Hypoxanthine + NAD+ + H2O <=> Xanthine + NADH + H+ (R01768, EC 1.17.1.4). Catalysed by xanthine dehydrogenase YagR molybdenum-binding subunit: AYR47_02810; xanthine dehydrogenase YagS FAD-binding subunit: AYR47_02815; xanthine dehydrogenase small subunit: AYR47_29750; xanthine dehydrogenase large subunit: AYR47_29755; xanthine dehydrogenase YagT iron-sulfur-binding subunit: AYR47_02820.
7. Xanthine => Urate. Xanthine + NAD+ + H2O <=> Urate + NADH + H+ (R02103, EC 1.17.1.4). Catalysed by xanthine dehydrogenase YagR molybdenum-binding subunit: AYR47_02810; xanthine dehydrogenase YagS FAD-binding subunit: AYR47_02815; xanthine dehydrogenase small subunit: AYR47_29750; xanthine dehydrogenase large subunit: AYR47_29755; xanthine dehydrogenase YagT iron-sulfur-binding subunit: AYR47_02820.

## Reaction sequence 4
1. IMP => N6-(1,2-Dicarboxyethyl)-AMP. GTP + IMP + L-Aspartate <=> GDP + Orthophosphate + N6-(1,2-Dicarboxyethyl)-AMP (R01135, EC 6.3.4.4). Catalysed by adenylosuccinate synthase: AYR47_09815.
2. N6-(1,2-Dicarboxyethyl)-AMP => AMP. N6-(1,2-Dicarboxyethyl)-AMP <=> Fumarate + AMP (R01083, EC 4.3.2.2). Catalysed by adenylosuccinate lyase: AYR47_25595.
3. AMP <=> ADP. ATP + AMP <=> 2 ADP (R00127, EC 2.7.4.3). Catalysed by adenylate kinase: AYR47_13410.
4. ADP <=> ATP. ATP + NDP <=> ADP + Nucleoside triphosphate (R00331, EC 2.7.4.6). Catalysed by nucleoside-diphosphate kinase: AYR47_01220.

## Reaction sequence 5
1. GMP => Guanosine. GMP + H2O <=> Guanosine + Orthophosphate (R01227, EC 3.1.3.5, 3.1.3.-). Catalysed by 5'-nucleotidase: AYR47_15720; 5'/3'-nucleotidase: AYR47_13695; GMP/IMP 5'-nucleotidase: AYR47_08460.
2. Guanosine <=> Guanine. Guanosine + Orthophosphate <=> Guanine + alpha-D-Ribose 1-phosphate (R02147, EC 2.4.2.1). Catalysed by purine-nucleoside/S-methyl-5'-thioadenosine phosphorylase / adenosine deaminase: AYR47_10780, AYR47_11190; purine/pyrimidine-nucleoside phosphorylase: AYR47_28680.
3. Guanine => Xanthine. Guanine + H2O <=> Xanthine + Ammonia (R01676, EC 3.5.4.3). Catalysed by guanine deaminase: AYR47_08140, AYR47_29765.
4. Xanthine => Urate. Reaction R02103 (AYR47_02810, AYR47_02815, AYR47_29750, AYR47_29755, AYR47_02820), as in step 7 of reaction sequence 3.

## Reaction sequence 6 (genes listed for only part of it)
1. UDP <=> dUDP. Reaction R02018. No gene is listed for this step.
2. dUDP <=> dUTP. ATP + dUDP <=> ADP + dUTP (R02331, EC 2.7.4.6). Catalysed by nucleoside-diphosphate kinase: AYR47_01220.
3. dUTP => dUMP. dUTP + H2O <=> dUMP + Diphosphate (R02100, EC 3.6.1.23). Catalysed by dUTP diphosphatase: AYR47_06075.
4. dUMP => dTMP. dUMP + 5,10-Methylenetetrahydrofolate <=> Dihydrofolate + dTMP (R02101, EC 2.1.1.45). Catalysed by thymidylate synthase: AYR47_05255.
5. dTMP => dTDP. ATP + dTMP <=> ADP + dTDP (R02094, EC 2.7.4.9). Catalysed by dTMP kinase: AYR47_30300.
6. dTDP <=> dTTP. ATP + dTDP <=> ADP + dTTP (R02093, EC 2.7.4.6). Catalysed by nucleoside-diphosphate kinase: AYR47_01220.

## Reaction sequence 7 (genes listed for only part of it)
1. ADP => dADP. Reaction R02017. No gene is listed for this step.
2. dADP <=> dATP. ATP + dADP <=> ADP + dATP (R01137, EC 2.7.4.6). Catalysed by nucleoside-diphosphate kinase: AYR47_01220.
3. New starting compound: GDP => dGDP. Reaction R02019. No gene is listed for this step.
4. dGDP <=> dGTP. ATP + dGDP <=> ADP + dGTP (R01857, EC 2.7.4.6). Catalysed by nucleoside-diphosphate kinase: AYR47_01220.
5. New starting compound: CDP => dCDP. Reaction R02024. No gene is listed for this step.
6. dCDP <=> dCTP. ATP + dCDP <=> ADP + dCTP (R02326, EC 2.7.4.6). Catalysed by nucleoside-diphosphate kinase: AYR47_01220.
7. New starting compound: UDP <=> dUDP. Reaction R02018. No gene is listed for this step.
8. dUDP <=> dUTP. Reaction R02331 (AYR47_01220), as in step 2 of reaction sequence 6.

## Further reactions
  AMP => Adenine. AMP + H2O <=> Adenine + D-Ribose 5-phosphate (R00182, EC 3.2.2.4). Catalysed by AMP nucleosidase: AYR47_03065; pyrimidine/purine-5'-nucleotide nucleosidase: AYR47_15245.
  Adenine <=> AMP. AMP + Diphosphate <=> Adenine + 5-Phospho-alpha-D-ribose 1-diphosphate (R00190, EC 2.4.2.7). Catalysed by adenine phosphoribosyltransferase: AYR47_29570.
  Adenine => Hypoxanthine. Adenine + H2O <=> Hypoxanthine + Ammonia (R01244, EC 3.5.4.2). Catalysed by adenine deaminase: AYR47_10515.
  Hypoxanthine => IMP. IMP + Diphosphate <=> Hypoxanthine + 5-Phospho-alpha-D-ribose 1-diphosphate (R01132, EC 2.4.2.8). Catalysed by hypoxanthine phosphoribosyltransferase: AYR47_11810.
  dGTP => Deoxyguanosine. dGTP + H2O <=> Deoxyguanosine + Triphosphate (R01856, EC 3.1.5.1). Catalysed by dGTPase: AYR47_08605, AYR47_15880.
  dGMP => Deoxyguanosine. dGMP + H2O <=> Deoxyguanosine + Orthophosphate (R01968, EC 3.1.3.5). Catalysed by 5'-nucleotidase: AYR47_15720; 5'/3'-nucleotidase: AYR47_13695.
  Guanine => GMP. GMP + Diphosphate <=> Guanine + 5-Phospho-alpha-D-ribose 1-diphosphate (R01229, EC 2.4.2.22, 2.4.2.8). Catalysed by hypoxanthine phosphoribosyltransferase: AYR47_11810; xanthine phosphoribosyltransferase: AYR47_05970.
  dGMP <=> dGDP. ATP + dGMP <=> ADP + dGDP (R02090, EC 2.7.4.8). Catalysed by guanylate kinase: AYR47_06125.
  CMP => Cytosine. CMP + H2O <=> Cytosine + D-Ribose 5-phosphate (R00510, EC 3.2.2.10). Catalysed by pyrimidine/purine-5'-nucleotide nucleosidase: AYR47_15245.
  Cytosine => Uracil. Cytosine + H2O <=> Uracil + Ammonia (R00974, EC 3.5.4.1). Catalysed by cytosine/creatinine deaminase: AYR47_17245.
  Uracil => UMP. UMP + Diphosphate <=> Uracil + 5-Phospho-alpha-D-ribose 1-diphosphate (R00966, EC 2.4.2.9). Catalysed by uracil phosphoribosyltransferase: upp (AYR47_11805); pyrimidine operon attenuation protein / uracil phosphoribosyltransferase: AYR47_04955.
  UMP => Uridine. UMP + H2O <=> Uridine + Orthophosphate (R00963, EC 3.1.3.5). Catalysed by 5'-nucleotidase: AYR47_15720; 5'/3'-nucleotidase: AYR47_13695.
  UMP => Uracil. UMP + H2O <=> Uracil + D-Ribose 5-phosphate (R12955, EC 3.2.2.10). Catalysed by pyrimidine/purine-5'-nucleotide nucleosidase: AYR47_15245.
  Uridine <=> Uracil. Uridine + Orthophosphate <=> Uracil + alpha-D-Ribose 1-phosphate (R01876, EC 2.4.2.2). Catalysed by purine/pyrimidine-nucleoside phosphorylase: AYR47_28680.
  CMP => Cytidine. CMP + H2O <=> Cytidine + Orthophosphate (R00511, EC 3.1.3.5). Catalysed by 5'-nucleotidase: AYR47_15720; 5'/3'-nucleotidase: AYR47_13695.
  CMP <=> CDP. ATP + CMP <=> ADP + CDP (R00512, EC 2.7.4.25). Catalysed by CMP/dCMP kinase: AYR47_15390.
  Cytidine <=> Cytosine. Cytidine + Orthophosphate <=> Cytosine + alpha-D-Ribose 1-phosphate (R02296, EC 2.4.2.2). Catalysed by purine/pyrimidine-nucleoside phosphorylase: AYR47_28680.
  dUMP => dUDP. ATP + dUMP <=> ADP + dUDP (R02098, EC 2.7.4.9). Catalysed by dTMP kinase: AYR47_30300.
  dUMP => Deoxyuridine. dUMP + H2O <=> Deoxyuridine + Orthophosphate (R02102, EC 3.1.3.5). Catalysed by 5'-nucleotidase: AYR47_15720; 5'/3'-nucleotidase: AYR47_13695.
  dCMP => Deoxycytidine. dCMP + H2O <=> Deoxycytidine + Orthophosphate (R01664, EC 3.1.3.5). Catalysed by 5'-nucleotidase: AYR47_15720; 5'/3'-nucleotidase: AYR47_13695.
  dCMP <=> dCDP. ATP + dCMP <=> ADP + dCDP (R01665, EC 2.7.4.25). Catalysed by CMP/dCMP kinase: AYR47_15390.
  dCTP => dUTP. dCTP + H2O <=> dUTP + Ammonia (R02325, EC 3.5.4.13). Catalysed by dCTP deaminase: dcd (AYR47_13720).
  dTMP => Thymidine. dTMP + H2O <=> Thymidine + Orthophosphate (R01569, EC 3.1.3.5). Catalysed by 5'-nucleotidase: AYR47_15720; 5'/3'-nucleotidase: AYR47_13695.
  dTMP => Thymine. dTMP + H2O <=> Thymine + 2-Deoxy-D-ribose 1-phosphate (R12956, EC 3.2.2.10). Catalysed by pyrimidine/purine-5'-nucleotide nucleosidase: AYR47_15245.
  Thymidine <=> Thymine. Thymidine + Orthophosphate <=> Thymine + 2-Deoxy-D-ribose 1-phosphate (R01570, EC 2.4.2.2). Catalysed by purine/pyrimidine-nucleoside phosphorylase: AYR47_28680.
  dTTP => dTMP. dTTP + H2O <=> dTMP + Diphosphate (R11323, EC 3.6.1.9). Catalysed by nucleoside triphosphate diphosphatase: AYR47_29205.
  Inosine => Hypoxanthine. Inosine + H2O <=> Hypoxanthine + D-Ribose (R01770, EC 3.2.2.1). Catalysed by purine nucleosidase: AYR47_21590.
  Adenosine => Adenine. Adenosine + H2O <=> Adenine + D-Ribose (R01245, EC 3.2.2.1). Catalysed by purine nucleosidase: AYR47_21590.
  Adenosine <=> Adenine. Adenosine + Orthophosphate <=> Adenine + alpha-D-Ribose 1-phosphate (R01561, EC 2.4.2.1). Catalysed by purine-nucleoside/S-methyl-5'-thioadenosine phosphorylase / adenosine deaminase: AYR47_10780, AYR47_11190; purine/pyrimidine-nucleoside phosphorylase: AYR47_28680.
  Xanthine => Xanthosine 5'-phosphate. Xanthosine 5'-phosphate + Diphosphate <=> Xanthine + 5-Phospho-alpha-D-ribose 1-diphosphate (R02142, EC 2.4.2.22, 2.4.2.8). Catalysed by hypoxanthine phosphoribosyltransferase: AYR47_11810; xanthine phosphoribosyltransferase: AYR47_05970.
  Xanthosine 5'-phosphate => Xanthosine. Xanthosine 5'-phosphate + H2O <=> Xanthosine + Orthophosphate (R02719, EC 3.1.3.5). Catalysed by 5'-nucleotidase: AYR47_15720; 5'/3'-nucleotidase: AYR47_13695.
  Xanthosine => Xanthine. Xanthosine + H2O <=> Xanthine + D-Ribose (R02143, EC 3.2.2.1). Catalysed by purine nucleosidase: AYR47_21590.
  Xanthosine <=> Xanthine. Xanthosine + Orthophosphate <=> Xanthine + alpha-D-Ribose 1-phosphate (R02297, EC 2.4.2.1). Catalysed by purine/pyrimidine-nucleoside phosphorylase: AYR47_28680.
  ATP => AMP. ATP + H2O <=> AMP + Diphosphate (R00087, EC 3.6.1.9). Catalysed by nucleoside triphosphate diphosphatase: AYR47_29205.
  GTP => GMP. GTP + H2O <=> GMP + Diphosphate (R00426, EC 3.6.1.9). Catalysed by nucleoside triphosphate diphosphatase: AYR47_29205.
  UTP => UMP. UTP + H2O <=> UMP + Diphosphate (R00662, EC 3.6.1.9, 3.6.1.-). Catalysed by nucleoside triphosphate diphosphatase: AYR47_29205; UTP pyrophosphatase: AYR47_04645.
  CTP => CMP. CTP + H2O <=> CMP + Diphosphate (R00515, EC 3.6.1.9). Catalysed by nucleoside triphosphate diphosphatase: AYR47_29205.
  Guanosine => Guanine. Guanosine + H2O <=> Guanine + D-Ribose (R01677, EC 3.2.2.1). Catalysed by purine nucleosidase: AYR47_21590.
  XTP => Xanthosine 5'-phosphate. XTP + H2O <=> Xanthosine 5'-phosphate + Diphosphate (R02720, EC 3.6.1.66). Catalysed by XTP/dITP diphosphohydrolase: AYR47_05015.
  dIDP <=> dITP. ATP + dIDP <=> ADP + dITP (R03530, EC 2.7.4.6). Catalysed by nucleoside-diphosphate kinase: AYR47_01220.
  dITP => 2'-Deoxyinosine 5'-phosphate. dITP + H2O <=> 2'-Deoxyinosine 5'-phosphate + Diphosphate (R03531, EC 3.6.1.66). Catalysed by XTP/dITP diphosphohydrolase: AYR47_05015.
  2'-Deoxyinosine 5'-phosphate => Deoxyinosine. 2'-Deoxyinosine 5'-phosphate + H2O <=> Deoxyinosine + Orthophosphate (R12958, EC 3.1.3.5). Catalysed by 5'-nucleotidase: AYR47_15720; 5'/3'-nucleotidase: AYR47_13695.
  IDP <=> ITP. ATP + IDP <=> ADP + ITP (R00722, EC 2.7.4.6). Catalysed by nucleoside-diphosphate kinase: AYR47_01220.
  dAMP <=> dADP. ATP + dAMP <=> ADP + dADP (R01547, EC 2.7.4.3). Catalysed by adenylate kinase: AYR47_13410.
  dAMP => Deoxyadenosine. dAMP + H2O <=> Deoxyadenosine + Orthophosphate (R02088, EC 3.1.3.5). Catalysed by 5'-nucleotidase: AYR47_15720; 5'/3'-nucleotidase: AYR47_13695.

This pathway is Nucleotide metabolism - Pseudomonas azotoformans.
KEGG pathway pazo01232
Class: Pathway map

## Modules complete in this genome
  Adenine ribonucleotide biosynthesis, IMP => ADP,ATP (M00049)
  Guanine ribonucleotide biosynthesis, IMP => GDP,GTP (M00050)
  Pyrimidine ribonucleotide biosynthesis, UMP => UDP/UTP,CDP/CTP (M00052)
  Guanine ribonucleotide degradation, GMP => Urate (M00959)
  Adenine ribonucleotide degradation, AMP => Urate (M00958)
